Pathway: Nucleotide metabolism - Shewanella psychrotolerans
KEGG pathway spsj01232
Organism: Shewanella psychrotolerans (Prokaryotes > Bacteria > other Gammaproteobacteria > Shewanella)
Projected from a reference pathway through KEGG orthologs, so not all of it need apply to this organism.
Only part of this genome's gene assignments is listed here.
Class: Pathway map

Deoxyribonucleotide biosynthesis, ADP/GDP/CDP/UDP => dATP/dGTP/dCTP/dUTP (module M00053, complete in this genome):
1) ADP => dADP. dADP + Thioredoxin disulfide + H2O <=> Thioredoxin + ADP (R02017, EC 1.17.4.1). Catalysed by ribonucleoside-diphosphate reductase alpha chain: nrdA (K0I62_09935); ribonucleoside-diphosphate reductase beta chain: nrdB (K0I62_09940).
2) dADP <=> dATP. ATP + dADP <=> ADP + dATP (R01137, EC 2.7.4.6). Catalysed by nucleoside-diphosphate kinase: ndk (K0I62_07965).
3) New starting compound: GDP => dGDP. dGDP + Thioredoxin disulfide + H2O <=> GDP + Thioredoxin (R02019, EC 1.17.4.1). Catalysed by ribonucleoside-diphosphate reductase alpha chain: nrdA; ribonucleoside-diphosphate reductase beta chain: nrdB.
4) dGDP <=> dGTP. ATP + dGDP <=> ADP + dGTP (R01857, EC 2.7.4.6). Catalysed by nucleoside-diphosphate kinase: ndk.
5) New starting compound: CDP => dCDP. dCDP + Thioredoxin disulfide + H2O <=> Thioredoxin + CDP (R02024, EC 1.17.4.1). Catalysed by ribonucleoside-diphosphate reductase alpha chain: nrdA; ribonucleoside-diphosphate reductase beta chain: nrdB.
6) dCDP <=> dCTP. ATP + dCDP <=> ADP + dCTP (R02326, EC 2.7.4.6). Catalysed by nucleoside-diphosphate kinase: ndk.
7) New starting compound: UDP <=> dUDP. dUDP + Thioredoxin disulfide + H2O <=> Thioredoxin + UDP (R02018, EC 1.17.4.1). Catalysed by ribonucleoside-diphosphate reductase alpha chain: nrdA; ribonucleoside-diphosphate reductase beta chain: nrdB.
8) dUDP <=> dUTP. ATP + dUDP <=> ADP + dUTP (R02331, EC 2.7.4.6). Catalysed by nucleoside-diphosphate kinase: ndk.

Guanine ribonucleotide biosynthesis, IMP => GDP,GTP (module M00050, complete in this genome):
1) IMP => Xanthosine 5'-phosphate. IMP + NAD+ + H2O <=> Xanthosine 5'-phosphate + NADH + H+ (R01130, EC 1.1.1.205). Catalysed by IMP dehydrogenase: guaB (K0I62_13345).
2) Xanthosine 5'-phosphate => GMP. ATP + Xanthosine 5'-phosphate + Ammonia <=> AMP + Diphosphate + GMP (R01230, EC 6.3.5.2). Catalysed by GMP synthase (glutamine-hydrolysing): guaA (K0I62_13340). Alternatively: ATP + Xanthosine 5'-phosphate + L-Glutamine + H2O <=> AMP + Diphosphate + GMP + L-Glutamate (R01231, EC 6.3.5.2). Catalysed by GMP synthase (glutamine-hydrolysing): guaA.
3) GMP <=> GDP. ATP + GMP <=> ADP + GDP (R00332, EC 2.7.4.8). Catalysed by guanylate kinase: gmk (K0I62_01675).
4) GDP <=> GTP. ATP + GDP <=> ADP + GTP (R00330, EC 2.7.4.6). Catalysed by nucleoside-diphosphate kinase: ndk.

Pyrimidine deoxyribonucleotide biosynthesis, UDP => dTTP (module M00938, complete in this genome):
1) UDP <=> dUDP. Reaction R02018 (nrdA, nrdB), as in step 7 of module M00053.
2) dUDP <=> dUTP. Reaction R02331 (ndk), as in step 8 of module M00053.
3) dUTP => dUMP. dUTP + H2O <=> dUMP + Diphosphate (R02100, EC 3.6.1.23). Catalysed by dUTP diphosphatase: dut (K0I62_01810).
4) dUMP => dTMP. Reaction R02101 or R06613.
5) dTMP => dTDP. ATP + dTMP <=> ADP + dTDP (R02094, EC 2.7.4.9). Catalysed by dTMP kinase: tmk (K0I62_11930).
6) dTDP <=> dTTP. ATP + dTDP <=> ADP + dTTP (R02093, EC 2.7.4.6). Catalysed by nucleoside-diphosphate kinase: ndk.

Adenine ribonucleotide biosynthesis, IMP => ADP,ATP (module M00049, complete in this genome):
1) IMP => N6-(1,2-Dicarboxyethyl)-AMP. Reaction R01135.
2) N6-(1,2-Dicarboxyethyl)-AMP => AMP. N6-(1,2-Dicarboxyethyl)-AMP <=> Fumarate + AMP (R01083, EC 4.3.2.2). Catalysed by adenylosuccinate lyase: purB (K0I62_07310).
3) AMP <=> ADP. ATP + AMP <=> 2 ADP (R00127, EC 2.7.4.3). Catalysed by adenylate kinase: adk (K0I62_08220).
4) ADP <=> ATP. ATP + NDP <=> ADP + Nucleoside triphosphate (R00331, EC 2.7.4.6). Catalysed by nucleoside-diphosphate kinase: ndk.

Adenine ribonucleotide degradation, AMP => Urate (module M00958, partly present):
1) AMP => IMP. Reaction R00181.
2) IMP => Inosine. IMP + H2O <=> Inosine + Orthophosphate (R01126, EC 3.1.3.5, 3.1.3.-). Catalysed by 5'-nucleotidase: K0I62_12170; 5'/3'-nucleotidase: surE (K0I62_05275); 5'-nucleotidase / UDP-sugar diphosphatase: ushA (K0I62_11120), ushA (K0I62_16200); GMP/IMP 5'-nucleotidase: yrfG (K0I62_00575).
3) From the substrate of step 1: AMP => Adenosine. AMP + H2O <=> Adenosine + Orthophosphate (R00183, EC 3.1.3.5). Catalysed by 5'-nucleotidase: K0I62_12170; 5'/3'-nucleotidase: surE; 5'-nucleotidase / UDP-sugar diphosphatase: ushA.
4) Adenosine => Inosine. Adenosine + H2O <=> Inosine + Ammonia (R01560, EC 3.5.4.4). Catalysed by adenosine deaminase: add (K0I62_18525); purine-nucleoside/S-methyl-5'-thioadenosine phosphorylase / adenosine deaminase: pgeF (K0I62_04760).
5) Inosine <=> Hypoxanthine. Inosine + Orthophosphate <=> Hypoxanthine + alpha-D-Ribose 1-phosphate (R01863, EC 2.4.2.1). Catalysed by purine-nucleoside phosphorylase: deoD (K0I62_13880); purine-nucleoside/S-methyl-5'-thioadenosine phosphorylase / adenosine deaminase: pgeF; purine/pyrimidine-nucleoside phosphorylase: K0I62_01270.
6) Hypoxanthine => Xanthine. Reaction R01768 or R01769.
7) Xanthine => Urate. Reaction R02103 or R02107.

Pyrimidine ribonucleotide biosynthesis, UMP => UDP/UTP,CDP/CTP (module M00052, partly present):
1) UMP <=> UDP. ATP + UMP <=> ADP + UDP (R00158, EC 2.7.4.22). Catalysed by uridylate kinase: pyrH (K0I62_06130).
2) UDP <=> UTP. ATP + UDP <=> ADP + UTP (R00156, EC 2.7.4.6). Catalysed by nucleoside-diphosphate kinase: ndk.
3) UTP => CTP. Reaction R00571 or R00573.
4) CTP <=> CDP. ATP + CDP <=> ADP + CTP (R00570, EC 2.7.4.6). Catalysed by nucleoside-diphosphate kinase: ndk.

Guanine ribonucleotide degradation, GMP => Urate (module M00959, partly present):
1) GMP => Guanosine. GMP + H2O <=> Guanosine + Orthophosphate (R01227, EC 3.1.3.5, 3.1.3.-). Catalysed by 5'-nucleotidase: K0I62_12170; 5'/3'-nucleotidase: surE; 5'-nucleotidase / UDP-sugar diphosphatase: ushA; GMP/IMP 5'-nucleotidase: yrfG.
2) Guanosine <=> Guanine. Guanosine + Orthophosphate <=> Guanine + alpha-D-Ribose 1-phosphate (R02147, EC 2.4.2.1). Catalysed by purine-nucleoside phosphorylase: deoD; purine-nucleoside/S-methyl-5'-thioadenosine phosphorylase / adenosine deaminase: pgeF; purine/pyrimidine-nucleoside phosphorylase: K0I62_01270.
3) Guanine => Xanthine. Reaction R01676.
4) Xanthine => Urate. Reaction R02103 or R02107.

Further reactions:
- AMP => Adenine. AMP + H2O <=> Adenine + D-Ribose 5-phosphate (R00182, EC 3.2.2.4). Catalysed by pyrimidine/purine-5'-nucleotide nucleosidase: ppnN (K0I62_13625).
- Adenine <=> AMP. AMP + Diphosphate <=> Adenine + 5-Phospho-alpha-D-ribose 1-diphosphate (R00190, EC 2.4.2.7). Catalysed by adenine phosphoribosyltransferase: apt (K0I62_08190).
- Hypoxanthine => IMP. IMP + Diphosphate <=> Hypoxanthine + 5-Phospho-alpha-D-ribose 1-diphosphate (R01132, EC 2.4.2.8). Catalysed by hypoxanthine phosphoribosyltransferase: hpt (K0I62_15985).
- dGMP => Deoxyguanosine. dGMP + H2O <=> Deoxyguanosine + Orthophosphate (R01968, EC 3.1.3.5, 3.1.3.89). Catalysed by 5'-nucleotidase: K0I62_12170; 5'/3'-nucleotidase: surE; 5'-deoxynucleotidase: yfbR (K0I62_10135); 5'-nucleotidase / UDP-sugar diphosphatase: ushA.
- Deoxyguanosine <=> Guanine. Deoxyguanosine + Orthophosphate <=> Guanine + 2-Deoxy-D-ribose 1-phosphate (R01969, EC 2.4.2.1). Catalysed by purine-nucleoside phosphorylase: deoD.
- Guanine => GMP. GMP + Diphosphate <=> Guanine + 5-Phospho-alpha-D-ribose 1-diphosphate (R01229, EC 2.4.2.8). Catalysed by hypoxanthine phosphoribosyltransferase: hpt.
- dGMP <=> dGDP. ATP + dGMP <=> ADP + dGDP (R02090, EC 2.7.4.8). Catalysed by guanylate kinase: gmk.
- CMP => Cytosine. CMP + H2O <=> Cytosine + D-Ribose 5-phosphate (R00510, EC 3.2.2.10). Catalysed by pyrimidine/purine-5'-nucleotide nucleosidase: ppnN.
- Uracil => UMP. UMP + Diphosphate <=> Uracil + 5-Phospho-alpha-D-ribose 1-diphosphate (R00966, EC 2.4.2.9). Catalysed by uracil phosphoribosyltransferase: upp (K0I62_12155).
- UMP => Uridine. UMP + H2O <=> Uridine + Orthophosphate (R00963, EC 3.1.3.5, 3.1.3.-). Catalysed by 5'-nucleotidase: K0I62_12170; 5'/3'-nucleotidase: surE; pyrimidine 5'-nucleotidase: yjjG (K0I62_17425); 5'-nucleotidase / UDP-sugar diphosphatase: ushA.
- Uridine => UMP. ATP + Uridine <=> ADP + UMP (R00964, EC 2.7.1.48). Catalysed by uridine kinase: udk (K0I62_11950).
- UMP => Uracil. UMP + H2O <=> Uracil + D-Ribose 5-phosphate (R12955, EC 3.2.2.10). Catalysed by pyrimidine/purine-5'-nucleotide nucleosidase: ppnN.
- Uridine => UMP. GTP + Uridine <=> GDP + UMP (R00968, EC 2.7.1.48). Catalysed by uridine kinase: udk.
- Uridine => Uracil. Uridine + H2O <=> Uracil + D-Ribose (R01080, EC 3.2.2.3, 3.2.2.8). Catalysed by pyrimidine-specific ribonucleoside hydrolase: rihA (K0I62_03445).
- Uridine <=> Uracil. Uridine + Orthophosphate <=> Uracil + alpha-D-Ribose 1-phosphate (R01876, EC 2.4.2.2, 2.4.2.3). Catalysed by uridine phosphorylase: udp (K0I62_17130); purine/pyrimidine-nucleoside phosphorylase: K0I62_01270.
- CMP => Cytidine. CMP + H2O <=> Cytidine + Orthophosphate (R00511, EC 3.1.3.5, 3.1.3.-). Catalysed by 5'-nucleotidase: K0I62_12170; 5'/3'-nucleotidase: surE; pyrimidine 5'-nucleotidase: yjjG; 5'-nucleotidase / UDP-sugar diphosphatase: ushA.
- Cytidine => CMP. ATP + Cytidine <=> ADP + CMP (R00513, EC 2.7.1.48). Catalysed by uridine kinase: udk.
- CMP <=> CDP. ATP + CMP <=> ADP + CDP (R00512, EC 2.7.4.25). Catalysed by CMP/dCMP kinase: cmk (K0I62_09900).
- Cytidine => CMP. GTP + Cytidine <=> GDP + CMP (R00517, EC 2.7.1.48). Catalysed by uridine kinase: udk.
- Cytidine => Uridine. Cytidine + H2O <=> Uridine + Ammonia (R01878, EC 3.5.4.5). Catalysed by cytidine deaminase: cdd (K0I62_11790).
- Cytidine => Cytosine. Cytidine + H2O <=> Cytosine + D-Ribose (R02137, EC 3.2.2.8). Catalysed by pyrimidine-specific ribonucleoside hydrolase: rihA.
- Cytidine <=> Cytosine. Cytidine + Orthophosphate <=> Cytosine + alpha-D-Ribose 1-phosphate (R02296, EC 2.4.2.2). Catalysed by purine/pyrimidine-nucleoside phosphorylase: K0I62_01270.
- dUMP => dUDP. ATP + dUMP <=> ADP + dUDP (R02098, EC 2.7.4.9). Catalysed by dTMP kinase: tmk.
- dUMP => Deoxyuridine. dUMP + H2O <=> Deoxyuridine + Orthophosphate (R02102, EC 3.1.3.5, 3.1.3.89, 3.1.3.-). Catalysed by 5'-nucleotidase: K0I62_12170; 5'/3'-nucleotidase: surE; 5'-deoxynucleotidase: yfbR; pyrimidine 5'-nucleotidase: yjjG; 5'-nucleotidase / UDP-sugar diphosphatase: ushA.
- Deoxyuridine => dUMP. ATP + Deoxyuridine <=> ADP + dUMP (R02099, EC 2.7.1.21). Catalysed by thymidine kinase: K0I62_06305.
- dCMP => Deoxycytidine. dCMP + H2O <=> Deoxycytidine + Orthophosphate (R01664, EC 3.1.3.5, 3.1.3.89, 3.1.3.-). Catalysed by 5'-nucleotidase: K0I62_12170; 5'/3'-nucleotidase: surE; 5'-deoxynucleotidase: yfbR; pyrimidine 5'-nucleotidase: yjjG; 5'-nucleotidase / UDP-sugar diphosphatase: ushA.
- dCMP <=> dCDP. ATP + dCMP <=> ADP + dCDP (R01665, EC 2.7.4.25). Catalysed by CMP/dCMP kinase: cmk.
- Deoxycytidine => Deoxyuridine. Deoxycytidine + H2O <=> Deoxyuridine + Ammonia (R02485, EC 3.5.4.5). Catalysed by cytidine deaminase: cdd.
- dCTP => dUTP. dCTP + H2O <=> dUTP + Ammonia (R02325, EC 3.5.4.13). Catalysed by dCTP deaminase: dcd (K0I62_11945).
- dTMP => Thymidine. dTMP + H2O <=> Thymidine + Orthophosphate (R01569, EC 3.1.3.5, 3.1.3.89, 3.1.3.-). Catalysed by 5'-nucleotidase: K0I62_12170; 5'/3'-nucleotidase: surE; 5'-deoxynucleotidase: yfbR; pyrimidine 5'-nucleotidase: yjjG; 5'-nucleotidase / UDP-sugar diphosphatase: ushA.
- Thymidine => dTMP. ATP + Thymidine <=> ADP + dTMP (R01567, EC 2.7.1.21). Catalysed by thymidine kinase: K0I62_06305.
- dTMP => Thymine. dTMP + H2O <=> Thymine + 2-Deoxy-D-ribose 1-phosphate (R12956, EC 3.2.2.10). Catalysed by pyrimidine/purine-5'-nucleotide nucleosidase: ppnN.
- Thymidine <=> Thymine. Thymidine + Orthophosphate <=> Thymine + 2-Deoxy-D-ribose 1-phosphate (R01570, EC 2.4.2.2, 2.4.2.4). Catalysed by thymidine phosphorylase: deoA (K0I62_13890); purine/pyrimidine-nucleoside phosphorylase: K0I62_01270.
- dTTP => dTMP. dTTP + H2O <=> dTMP + Diphosphate (R11323, EC 3.6.1.9, 3.6.1.-). Catalysed by nucleoside triphosphate diphosphatase: mazG (K0I62_05240); nucleoside triphosphate pyrophosphatase: K0I62_02150.
- Inosine <=> IMP. ATP + Inosine <=> ADP + IMP (R01131, EC 2.7.1.73). Catalysed by inosine kinase: K0I62_08230.
- Adenosine <=> Adenine. Adenosine + Orthophosphate <=> Adenine + alpha-D-Ribose 1-phosphate (R01561, EC 2.4.2.1). Catalysed by purine-nucleoside phosphorylase: deoD; purine-nucleoside/S-methyl-5'-thioadenosine phosphorylase / adenosine deaminase: pgeF; purine/pyrimidine-nucleoside phosphorylase: K0I62_01270.
- Xanthine => Xanthosine 5'-phosphate. Xanthosine 5'-phosphate + Diphosphate <=> Xanthine + 5-Phospho-alpha-D-ribose 1-diphosphate (R02142, EC 2.4.2.8). Catalysed by hypoxanthine phosphoribosyltransferase: hpt.
- Xanthosine 5'-phosphate => Xanthosine. Xanthosine 5'-phosphate + H2O <=> Xanthosine + Orthophosphate (R02719, EC 3.1.3.5). Catalysed by 5'-nucleotidase: K0I62_12170; 5'/3'-nucleotidase: surE; 5'-nucleotidase / UDP-sugar diphosphatase: ushA.
- Xanthosine <=> Xanthine. Xanthosine + Orthophosphate <=> Xanthine + alpha-D-Ribose 1-phosphate (R02297, EC 2.4.2.1). Catalysed by purine-nucleoside phosphorylase: deoD; purine/pyrimidine-nucleoside phosphorylase: K0I62_01270.
- ATP => AMP. ATP + H2O <=> AMP + Diphosphate (R00087, EC 3.6.1.9). Catalysed by nucleoside triphosphate diphosphatase: mazG.
- ATP => dATP. ATP + Formate <=> dATP + CO2 + H2O (R11634, EC 1.1.98.6). Catalysed by ribonucleoside-triphosphate reductase (formate): nrdD (K0I62_06965).
- GTP => GMP. GTP + H2O <=> GMP + Diphosphate (R00426, EC 3.6.1.9). Catalysed by nucleoside triphosphate diphosphatase: mazG.
- GTP => dGTP. GTP + Formate <=> dGTP + CO2 + H2O (R11633, EC 1.1.98.6). Catalysed by ribonucleoside-triphosphate reductase (formate): nrdD.
- UTP => UMP. UTP + H2O <=> UMP + Diphosphate (R00662, EC 3.6.1.9, 3.6.1.-). Catalysed by nucleoside triphosphate diphosphatase: mazG; nucleoside triphosphate pyrophosphatase: K0I62_02150.
- UTP => dUTP. UTP + Formate <=> dUTP + CO2 + H2O (R11635, EC 1.1.98.6). Catalysed by ribonucleoside-triphosphate reductase (formate): nrdD.
- CTP => CMP. CTP + H2O <=> CMP + Diphosphate (R00515, EC 3.6.1.9, 3.6.1.-). Catalysed by nucleoside triphosphate diphosphatase: mazG; nucleoside triphosphate pyrophosphatase: K0I62_02150.
- CTP => dCTP. CTP + Formate <=> dCTP + CO2 + H2O (R11636, EC 1.1.98.6). Catalysed by ribonucleoside-triphosphate reductase (formate): nrdD.
- Guanosine <=> GMP. ATP + Guanosine <=> ADP + GMP (R01228, EC 2.7.1.73). Catalysed by inosine kinase: K0I62_08230.
- XTP => Xanthosine 5'-phosphate. XTP + H2O <=> Xanthosine 5'-phosphate + Diphosphate (R02720, EC 3.6.1.66). Catalysed by XTP/dITP diphosphohydrolase: rdgB (K0I62_14370).
- dIDP <=> dITP. ATP + dIDP <=> ADP + dITP (R03530, EC 2.7.4.6). Catalysed by nucleoside-diphosphate kinase: ndk.
- dITP => 2'-Deoxyinosine 5'-phosphate. dITP + H2O <=> 2'-Deoxyinosine 5'-phosphate + Diphosphate (R03531, EC 3.6.1.66). Catalysed by XTP/dITP diphosphohydrolase: rdgB.
- 2'-Deoxyinosine 5'-phosphate => Deoxyinosine. 2'-Deoxyinosine 5'-phosphate + H2O <=> Deoxyinosine + Orthophosphate (R12958, EC 3.1.3.5, 3.1.3.89). Catalysed by 5'-nucleotidase: K0I62_12170; 5'/3'-nucleotidase: surE; 5'-deoxynucleotidase: yfbR; 5'-nucleotidase / UDP-sugar diphosphatase: ushA.
- Deoxyinosine <=> Hypoxanthine. Deoxyinosine + Orthophosphate <=> Hypoxanthine + 2-Deoxy-D-ribose 1-phosphate (R02748, EC 2.4.2.1). Catalysed by purine-nucleoside phosphorylase: deoD.
- XTP => XDP. XTP + H2O <=> XDP + Orthophosphate (R12589, EC 3.6.1.73). Catalysed by inosine/xanthosine triphosphatase: yjjX (K0I62_15760).
- ITP => IDP. ITP + H2O <=> IDP + Orthophosphate (R00719, EC 3.6.1.73). Catalysed by inosine/xanthosine triphosphatase: yjjX.
- IDP <=> ITP. ATP + IDP <=> ADP + ITP (R00722, EC 2.7.4.6). Catalysed by nucleoside-diphosphate kinase: ndk.
- dAMP <=> dADP. ATP + dAMP <=> ADP + dADP (R01547, EC 2.7.4.3). Catalysed by adenylate kinase: adk.
- dAMP => Deoxyadenosine. dAMP + H2O <=> Deoxyadenosine + Orthophosphate (R02088, EC 3.1.3.5, 3.1.3.89). Catalysed by 5'-nucleotidase: K0I62_12170; 5'/3'-nucleotidase: surE; 5'-deoxynucleotidase: yfbR; 5'-nucleotidase / UDP-sugar diphosphatase: ushA.
- Deoxyadenosine => Deoxyinosine. Deoxyadenosine + H2O <=> Deoxyinosine + Ammonia (R02556, EC 3.5.4.4). Catalysed by adenosine deaminase: add.
- Deoxyadenosine <=> Adenine. Deoxyadenosine + Orthophosphate <=> Adenine + 2-Deoxy-D-ribose 1-phosphate (R02557, EC 2.4.2.1). Catalysed by purine-nucleoside phosphorylase: deoD.

Modules complete in this genome:
- Adenine ribonucleotide biosynthesis, IMP => ADP,ATP (M00049)
- Guanine ribonucleotide biosynthesis, IMP => GDP,GTP (M00050)
- Deoxyribonucleotide biosynthesis, ADP/GDP/CDP/UDP => dATP/dGTP/dCTP/dUTP (M00053)
- Pyrimidine deoxyribonucleotide biosynthesis, UDP => dTTP (M00938)
